L-isoleucine biosynthesis III in an organism or community that the file does not name
Subsystem of CA (cumbof/muODE), a genome-scale metabolic model of an organism or community that the file does not name. It holds 7 reactions and 2 genes.

1. L-Leucine:2-oxoglutarate aminotransferase (rxn00806_c0), EC 2.6.1.42
   2-Oxoglutarate + L-Leucine <=> L-Glutamate + 4MOP  (cytosol)
   Genes: AAVN02000007_1_38

2. L-Valine:2-oxoglutarate aminotransferase (rxn00903_c0), EC 2.6.1.42
   2-Oxoglutarate + L-Valine <=> L-Glutamate + 3-Methyl-2-oxobutanoate  (cytosol)
   Genes: AAVN02000007_1_38

3. L-Isoleucine:2-oxoglutarate aminotransferase (rxn01575_c0), EC 2.6.1.42
   2-Oxoglutarate + L-Isoleucine <=> L-Glutamate + 3MOP  (cytosol)
   Genes: AAVN02000007_1_38

4. 2,3-Dihydroxy-3-methylbutanoate hydro-lyase (rxn00898_c0), EC 4.2.1.9
   2,3-Dihydroxy-isovalerate => H2O + 3-Methyl-2-oxobutanoate  (cytosol)
   Genes: AAVN02000002_1_291

5. (R)-2,3-Dihydroxy-3-methylpentanoate hydro-lyase (rxn03437_c0), EC 4.2.1.9
   2,3-Dihydroxy-3-methylvalerate => H2O + 3MOP  (cytosol)
   Genes: AAVN02000002_1_291

6. dihydroxy-acid dehydratase (2,3-dihydroxy-3-methylpentanoate) (rxn09889_c0), EC 4.2.1.9
   2,3-Dihydroxy-3-methylvalerate => H2O + (R)-2-Oxo-3-methylpentanoate  (cytosol)
   Genes: AAVN02000002_1_291

7. (R)-2,3-Dihydroxy-3-methylbutanoate hydro-lyase (rxn15467_c0), EC 4.2.1.9
   (2R)-2,3-dihydroxy-3-methylbutanoate => H2O + 3-Methyl-2-oxobutanoate  (cytosol)
   Genes: AAVN02000002_1_291